Pathway: Non-homologous end-joining - Burkholderia sp. HB1
KEGG pathway buq03450
Organism: Burkholderia sp. HB1 (Prokaryotes > Bacteria > Betaproteobacteria > Burkholderia)
The steps and any description are KEGG's general ones. This genome's genes are matched to them by orthology.
Class: Genetic Information Processing > Replication and repair

Nonhomologous end joining (NHEJ) eliminates DNA double-strand breaks (DSBs) by direct ligation. NHEJ involves binding of the KU heterodimer to double-stranded DNA ends, recruitment of DNA-PKcs (MRX complex in yeast), processing of ends, and recruitment of the DNA ligase IV (LIG4)-XRCC4 complex, which brings about ligation. A recent study shows that bacteria accomplish NHEJ using just two proteins (Ku and DNA ligase), whereas eukaryotes require many factors. NHEJ repairs DSBs at all stages of the cell cycle, bringing about the ligation of two DNA DSBs without the need for sequence homology, and so is error-prone.

Genes:
  AC233_07630: DNA repair protein [K10979]
  AC233_30860: DNA repair protein [K10979]
  AC233_07635: DNA ligase [K01971; EC 6.5.1.1]
